AGORA2 Pseudomonas aeruginosa 2192: Unassigned
Organism: Pseudomonas aeruginosa 2192
5 reactions and 8 genes.
Reactions are grouped by the subsystem they have in other AGORA2 strains.

1. Propanoate:CoA ligase (AMP-forming) irreversible (r0318i)
   ATP + H+ + Propionate -> Propinol adenylate + Diphosphate  (cytoplasm)
   Genes: WP_003110260.1 or WP_003095161.1 or PA2G_RS31135 or PA2G_RS26715

2. Propinol Adenylate:Coa Ligase (AMP-Forming) Ec:6.2.1.17 Ec:6.2.1.1 (r0220)
   Propinol adenylate + CoA <-> AMP + H+ + Propanoyl-CoA  (cytoplasm)
   Genes: PA2G_RS31135 or PA2G_RS26715 or WP_003110260.1 or WP_003095161.1
   MetaNetX MNXR5630

3. ATP:(R)-Glycerate 3-Phosphotransferase Ec:2.7.1.31 (r0339)
   ATP + D-glycerate -> 3-Phospho-D-glycerate + ADP + H+  (cytoplasm)
   Genes: PA2G_RS02385 or PA2G_RS00110 or PA2G_RS19795
   MetaNetX MNXR2756

4. Isocitrate:NADP+ Oxidoreductase (Decarboxylating) Ec:1.1.1.42 (r0422)
   Isocitrate + NADP+ <-> oxalatosuccinate(3-) + H+ + NADPH  (cytoplasm)
   Genes: PA2G_RS08910
   KEGG R01899; MetaNetX MNXR105340

5. Oxalosuccinate:NADP+ Oxidoreductase (Decarboxylating) Ec:1.1.1.42 (r0082)
   oxalatosuccinate(3-) + H+ -> 2-Oxoglutarate + CO2  (cytoplasm)
   Genes: PA2G_RS08910
   KEGG R00268; MetaNetX MNXR105305